One subsystem of model_w_kdg_ex (C-CoMP-STC/GEM-mit1002), a genome-scale metabolic model of an organism or community that the file does not name: 7 reactions and 16 genes.
The model file names no subsystems; reactions are grouped by the subsystem or pathway that their identifiers have in BiGG, VMH, KEGG or MetaCyc, so a group may be only a fragment of its pathway.

1. gamma-L-Glutamyl-L-cysteine:glycine ligase (ADP-forming), EC 6.3.2.3
   ATP + Glycine + gamma-Glutamylcysteine -> ADP + Phosphate + GSH + H+  (cytosol)
   Genes: gshB [WP_049586041.1] and G_WP_049587105.1 [WP_049587105.1]

2. Glutathione:hydrogen-peroxide oxidoreductase, EC 1.11.1.9
   H2O2 + 2 GSH -> 2 H2O + Oxidized glutathione  (cytosol)
   Genes: G_WP_049586234.1 [WP_049586234.1] and G_WP_014950446.1 [WP_014950446.1] and G_WP_014949715.1 [WP_014949715.1]

3. glutathione:NADP+ oxidoreductase, EC 1.6.4.2, 1.8.1.7
   NADP + 2 GSH <-> NADPH + H+ + Oxidized glutathione  (cytosol)
   Genes: gorA [WP_049586760.1]

4. glutathione gamma-glutamylaminopeptidase, EC 2.3.2.2, 3.4.19.13
   H2O + GSH <-> L-Glutamate + Cys-Gly  (cytosol)
   Genes: ggt [WP_049588360.1] or ggt [WP_049589086.1] or G_WP_049588843.1 [WP_049588843.1] or ggt [WP_014976719.1]

5. L-Glutamate:L-cysteine gamma-ligase (ADP-forming), EC 6.3.2.2
   ATP + L-Glutamate + L-Cysteine -> ADP + Phosphate + H+ + gamma-Glutamylcysteine  (cytosol)
   Genes: G_WP_080986367.1 [WP_080986367.1]

6. (5-L-Glutamyl)-L-amino-acid 5-glutamyltransferase (cyclizing), EC 2.3.2.4
   gamma-Glutamylcysteine -> L-Cysteine + 5-Oxoproline  (cytosol)
   Genes: G_WP_049588753.1 [WP_049588753.1]

7. L-cysteinylglycine dipeptidase, EC 3.4.11.1, 3.4.11.23, 3.4.13.-, 3.4.13.18, 3.4.11.2
   H2O + Cys-Gly <-> Glycine + L-Cysteine  (cytosol)
   Genes: pepA [WP_014999437.1] or mp17 [WP_053103828.1] or pepB [WP_049589000.1] or pepN [WP_049586284.1] or mp1 [WP_080986400.1] or map [WP_049585982.1]

Genes: gshB, G_WP_049587105.1, G_WP_080986367.1, G_WP_049588753.1, pepA, mp17, pepB, pepN, mp1, map, G_WP_049586234.1, G_WP_014950446.1, G_WP_014949715.1, ggt, G_WP_049588843.1, gorA

Subsystem: Glutathione metabolism